One subsystem of blankName (saracardoso/Metabolic_Models), a genome-scale metabolic model of Homo sapiens: 62 reactions and 71 genes.

1. MAR02029, EC 1.14.14.1
   2 H+ + O2 + testosterone → 19-hydroxytestosterone + H2O  (cytosol)
   Genes: CYP3A43 or CYP2D6 or CYP3A5 or CYP2C18 or CYP2E1 or CYP2J2 or CYP19A1 or CYP1B1 or CYP2C9 or CYP2C8 or CYP1A1 or CYP1A2 or CYP4B1 or CYP2U1 or CYP3A4 or CYP3A7 or CYP2C19 or CYP2S1 or CYP4F11 or CYP4Z1 or CYP4F12 or CYP4X1 or CYP4F8 or CYP2B6 or CYP2F1 or CYP2A13 or CYP2A7 or CYP2A6 or CYP3A7-CYP3A51P

2. MAR02030, EC 1.14.14.1
   19-hydroxytestosterone + 2 H+ + O2 → 19-oxo-testosterone + 2 H2O  (cytosol)
   Genes: CYP3A43 or CYP2D6 or CYP3A5 or CYP2C18 or CYP2E1 or CYP2J2 or CYP19A1 or CYP1B1 or CYP2C9 or CYP2C8 or CYP1A1 or CYP1A2 or CYP4B1 or CYP2U1 or CYP3A4 or CYP3A7 or CYP2C19 or CYP2S1 or CYP4F11 or CYP4Z1 or CYP4F12 or CYP4X1 or CYP4F8 or CYP2B6 or CYP2F1 or CYP2A13 or CYP2A7 or CYP2A6 or CYP3A7-CYP3A51P Closed in the default model.

3. MAR02031, EC 1.14.14.1
   19-oxo-testosterone + NADPH + O2 → estradiol-17beta + formate + H2O + NADP+  (cytosol)
   Genes: CYP3A43 or CYP2D6 or CYP3A5 or CYP2C18 or CYP2E1 or CYP2J2 or CYP19A1 or CYP1B1 or CYP2C9 or CYP2C8 or CYP1A1 or CYP1A2 or CYP4B1 or CYP2U1 or CYP3A4 or CYP3A7 or CYP2C19 or CYP2S1 or CYP4F11 or CYP4Z1 or CYP4F12 or CYP4X1 or CYP4F8 or CYP2B6 or CYP2F1 or CYP2A13 or CYP2A7 or CYP2A6 or CYP3A7-CYP3A51P
   MetaNetX MNXR135211 Closed in the default model.

4. MAR02042, EC 1.14.14.1
   estradiol-17beta + H+ + NADPH + O2 → 2-hydroxyestradiol-17beta + H2O + NADP+  (cytosol)
   Genes: CYP3A43 or CYP2D6 or CYP3A5 or CYP2C18 or CYP2E1 or CYP2J2 or CYP19A1 or CYP1B1 or CYP2C9 or CYP2C8 or CYP1A1 or CYP1A2 or CYP4B1 or CYP2U1 or CYP3A4 or CYP3A7 or CYP2C19 or CYP2S1 or CYP4F11 or CYP4Z1 or CYP4F12 or CYP4X1 or CYP4F8 or CYP2B6 or CYP2F1 or CYP2A13 or CYP2A7 or CYP2A6
   Evidence: PMID 9380738
   KEGG R03090; MetaNetX MNXR103767

5. MAR02044, EC 2.1.1.6
   2-hydroxy-3-methoxy-17beta-estradiol + H+ + SAH ⇌ 2-hydroxyestradiol-17beta + SAM  (cytosol)
   Genes: COMT or LRRC51 or TOMT
   Evidence: PMID 9380738, 11559542, 9380738, 11559542, 11559542, 9380738, 9380738, 11559542
   KEGG R04764; MetaNetX MNXR103524

6. MAR02045, EC 2.1.1.6
   2-hydroxyestradiol-17beta + SAM ⇌ 2-methoxyestradiol-17beta + H+ + SAH  (cytosol)
   Genes: COMT or LRRC51 or TOMT
   Evidence: PMID 11559542
   KEGG R04764; MetaNetX MNXR103664

7. MAR02099, EC 1.11.1.7, 1.11.1.8, 1.11.2.2
   17beta-estradiol-2,3-semiquinone + 2 H2O ⇌ 2-hydroxyestradiol-17beta + H+ + H2O2  (cytosol)
   Genes: MPO or TPO or PRDX6 or EPX or LPO

8. MAR02046, EC 1.14.13.67
   estradiol-17beta + H+ + NADPH + O2 → 4-hydroxy-17beta-estradiol + H2O + NADP+  (cytosol)
   Genes: CYP3A4
   Evidence: PMID 1449532, 9380738, 9380738, 1449532, 1449532, 9380738, 9380738, 1449532
   MetaNetX MNXR102261 Closed in the default model.

9. MAR02048, EC 2.1.1.6
   4-hydroxy-17beta-estradiol + SAM ⇌ 4-methoxy-17beta-estradiol + H+ + SAH  (cytosol)
   Genes: COMT or LRRC51 or TOMT
   Evidence: PMID 9380738, 11559542, 11559542, 11559542, 11559542, 9380738, 9380738, 9380738
   MetaNetX MNXR103525

10. MAR02088, EC 1.11.1.7, 1.11.1.8, 1.11.2.2
   17beta-estradiol-3,4-semiquinone + 2 H2O ⇌ 4-hydroxy-17beta-estradiol + H2O2  (cytosol)
   Genes: MPO or TPO or PRDX6 or EPX or LPO

11. MAR02032, EC 1.14.14.1
   4-androstene-3,17-dione + 2 H+ + O2 → 19-hydroxyandrostenedione + H2O  (cytosol)
   Genes: CYP3A43 or CYP2D6 or CYP3A5 or CYP2C18 or CYP2E1 or CYP2J2 or CYP19A1 or CYP1B1 or CYP2C9 or CYP2C8 or CYP1A1 or CYP1A2 or CYP4B1 or CYP2U1 or CYP3A4 or CYP3A7 or CYP2C19 or CYP2S1 or CYP4F11 or CYP4Z1 or CYP4F12 or CYP4X1 or CYP4F8 or CYP2B6 or CYP2F1 or CYP2A13 or CYP2A7 or CYP2A6 or CYP3A7-CYP3A51P
   KEGG R04759 Closed in the default model.

12. MAR02033, EC 1.14.14.1
   19-hydroxyandrostenedione + 2 H+ + O2 → 19-oxoandrostenedione + 2 H2O  (cytosol)
   Genes: CYP3A43 or CYP2D6 or CYP3A5 or CYP2C18 or CYP2E1 or CYP2J2 or CYP19A1 or CYP1B1 or CYP2C9 or CYP2C8 or CYP1A1 or CYP1A2 or CYP4B1 or CYP2U1 or CYP3A4 or CYP3A7 or CYP2C19 or CYP2S1 or CYP4F11 or CYP4Z1 or CYP4F12 or CYP4X1 or CYP4F8 or CYP2B6 or CYP2F1 or CYP2A13 or CYP2A7 or CYP2A6 or CYP3A7-CYP3A51P Closed in the default model.

13. MAR02034, EC 1.14.14.1
   19-oxoandrostenedione + NADPH + O2 → estrone + formate + H2O + NADP+  (cytosol)
   Genes: CYP3A43 or CYP2D6 or CYP3A5 or CYP2C18 or CYP2E1 or CYP2J2 or CYP19A1 or CYP1B1 or CYP2C9 or CYP2C8 or CYP1A1 or CYP1A2 or CYP4B1 or CYP2U1 or CYP3A4 or CYP3A7 or CYP2C19 or CYP2S1 or CYP4F11 or CYP4Z1 or CYP4F12 or CYP4X1 or CYP4F8 or CYP2B6 or CYP2F1 or CYP2A13 or CYP2A7 or CYP2A6 or CYP3A7-CYP3A51P
   KEGG R02351; MetaNetX MNXR134312 Closed in the default model.

14. MAR02036, EC 1.1.1.62
   estrone + H+ + NADPH → estradiol-17beta + NADP+  (cytosol)
   Genes: HSD17B6 or HSD17B2 or HSD17B1 or HSD17B7 or HSD17B12 or HSD17B11 or HSD17B8
   Evidence: PMID 19027824
   KEGG R02353; MetaNetX MNXR100715 Closed in the default model.

15. MAR02037, EC 2.8.2.4
   estrone + PAPS → estrone 3-sulfate + H+ + PAP  (cytosol)
   Genes: SULT1E1 or SULT1A1 or SULT1A3
   KEGG R02350; MetaNetX MNXR107457 Closed in the default model.

16. MAR02038, EC 3.1.6.1, 3.1.6.2
   estrone 3-sulfate + H2O → estrone + H+ + sulfate  (cytosol)
   Genes: ARSD or STS or ARSL
   Rhea 31056, 31055; KEGG R03980; MetaNetX MNXR108566

17. MAR02049, EC 1.14.13.67
   estrone + H+ + NADPH + O2 → 4-hydroxyestrone + H2O + NADP+  (cytosol)
   Genes: CYP3A4
   Evidence: PMID 9380738, 1449532, 9380738, 9380738, 9380738, 1449532, 1449532, 1449532
   MetaNetX MNXR103522

18. MAR02052, EC 2.1.1.6
   4-hydroxyestrone + SAM ⇌ 4-methoxyestrone + H+ + SAH  (cytosol)
   Genes: COMT or LRRC51 or TOMT
   Evidence: PMID 9380738, 11559542, 11559542, 11559542, 9380738, 11559542, 9380738, 9380738
   MetaNetX MNXR103526

19. MAR02076, EC 1.11.1.7, 1.11.1.8, 1.11.2.2
   4-hydroxyestrone + H+ + H2O2 ⇌ estrone-3,4-semiquinone + 2 H2O  (cytosol)
   Genes: MPO or TPO or PRDX6 or EPX or LPO

20. MAR02079
   estrone-3,4-semiquinone + O2 → estrone-3,4-quinone + H+ + O2-  (cytosol)
   Evidence: PMID 9380738, 9380738, 9380738
   MetaNetX MNXR103533

21. MAR02083, EC 2.5.1.18
   4-hydroxyestrone-2-S-glutathione ⇌ estrone-3,4-quinone + GSH  (cytosol)
   Genes: MGST1 or GSTO2 or GSTP1 or MGST2 or GSTT2 or GSTZ1 or GSTT2B or GSTM1 or GSTM5 or GSTM3 or MGST3 or GSTO1 or HPGDS or GSTM4 or GSTA4 or GSTA3 or GSTA5 or GSTK1 or GSTM2 or GSTA1 or GSTA2
   Evidence: PMID 9380738, 12119004, 12119004, 12119004, 9380738, 12119004, 9380738, 9380738
   MetaNetX MNXR103550

22. MAR02068, EC 2.5.1.18
   2-hydroxyestrone-1-S-glutathione ⇌ estrone-2,3-quinone + GSH  (cytosol)
   Genes: MGST1 or GSTO2 or GSTP1 or MGST2 or GSTT2 or GSTZ1 or GSTT2B or GSTM1 or GSTM5 or GSTM3 or MGST3 or GSTO1 or HPGDS or GSTM4 or GSTA4 or GSTA3 or GSTA5 or GSTK1 or GSTM2 or GSTA1 or GSTA2
   Evidence: PMID 9380738, 12119004, 12119004, 12119004, 12119004, 9380738, 9380738, 9380738
   MetaNetX MNXR103548

23. MAR02072, EC 2.5.1.18
   2-hydroxyestrone-4-S-glutathione ⇌ estrone-2,3-quinone + GSH  (cytosol)
   Genes: MGST1 or GSTO2 or GSTP1 or MGST2 or GSTT2 or GSTZ1 or GSTT2B or GSTM1 or GSTM5 or GSTM3 or MGST3 or GSTO1 or HPGDS or GSTM4 or GSTA4 or GSTA3 or GSTA5 or GSTK1 or GSTM2 or GSTA1 or GSTA2
   Evidence: PMID 9380738
   MetaNetX MNXR103651

24. MAR02095, EC 2.5.1.18
   17beta-estradiol-3,4-quinone + GSH ⇌ 4-hydroxy-17beta-estradiol-2-S-glutathione  (cytosol)
   Genes: MGST1 or GSTO2 or GSTP1 or MGST2 or GSTT2 or GSTZ1 or GSTT2B or GSTM1 or GSTM5 or GSTM3 or MGST3 or GSTO1 or HPGDS or GSTM4 or GSTA4 or GSTA3 or GSTA5 or GSTK1 or GSTM2 or GSTA1 or GSTA2
   Evidence: PMID 12119004, 9380738, 9380738, 12119004, 9380738, 12119004, 9380738, 12119004
   MetaNetX MNXR103549

25. MAR02106, EC 2.5.1.18
   17beta-estradiol-2,3-quinone + GSH ⇌ 2-hydroxy-17beta-estradiol-4-S-glutathione  (cytosol)
   Genes: MGST1 or GSTO2 or GSTP1 or MGST2 or GSTT2 or GSTZ1 or GSTT2B or GSTM1 or GSTM5 or GSTM3 or MGST3 or GSTO1 or HPGDS or GSTM4 or GSTA4 or GSTA3 or GSTA5 or GSTK1 or GSTM2 or GSTA1 or GSTA2
   Evidence: PMID 9705753
   MetaNetX MNXR103529

26. MAR02110, EC 2.5.1.18
   17beta-estradiol-2,3-quinone + GSH ⇌ 2-hydroxy-17beta-estradiol-1-S-glutathione  (cytosol)
   Genes: MGST1 or GSTO2 or GSTP1 or MGST2 or GSTT2 or GSTZ1 or GSTT2B or GSTM1 or GSTM5 or GSTM3 or MGST3 or GSTO1 or HPGDS or GSTM4 or GSTA4 or GSTA3 or GSTA5 or GSTK1 or GSTM2 or GSTA1 or GSTA2
   Evidence: PMID 9380738
   MetaNetX MNXR103650

27. MAR02053, EC 1.14.14.1
   estrone + H+ + NADPH + O2 → 16alpha-hydroxyestrone + H2O + NADP+  (cytosol)
   Genes: CYP3A43 or CYP2D6 or CYP3A5 or CYP2C18 or CYP2E1 or CYP2J2 or CYP19A1 or CYP1B1 or CYP2C9 or CYP2C8 or CYP1A1 or CYP1A2 or CYP4B1 or CYP2U1 or CYP3A4 or CYP3A7 or CYP2C19 or CYP2S1 or CYP4F11 or CYP4Z1 or CYP4F12 or CYP4X1 or CYP4F8 or CYP2B6 or CYP2F1 or CYP2A13 or CYP2A7 or CYP2A6
   Evidence: PMID 12038704, 10337002
   KEGG R02356; MetaNetX MNXR103638 Closed in the default model.

28. MAR02055, EC 1.14.13.67
   estrone + H+ + NADPH + O2 → 2-hydroxyestrone + H2O + NADP+  (cytosol)
   Genes: CYP3A4
   Evidence: PMID 9380738, 1449532, 9380738, 1449532, 9380738, 1449532, 9380738, 1449532
   KEGG R02355; MetaNetX MNXR103523

29. MAR02058, EC 2.1.1.6
   2-hydroxyestrone + SAM ⇌ 2-methoxyestrone + H+ + SAH  (cytosol)
   Genes: COMT or LRRC51 or TOMT
   Evidence: PMID 11559542, 9380738, 11559542, 9380738, 9380738, 11559542, 11559542, 9380738
   KEGG R04762; MetaNetX MNXR103527

30. MAR02060, EC 2.1.1.6
   2-hydroxy-3-methoxyestrone + H+ + SAH ⇌ 2-hydroxyestrone + SAM  (cytosol)
   Genes: COMT or LRRC51 or TOMT
   Evidence: PMID 9380738, 9380738, 11559542, 11559542, 9380738, 9380738, 11559542, 11559542
   MetaNetX MNXR103528

31. MAR02061, EC 1.11.1.7, 1.11.1.8, 1.11.2.2
   2-hydroxyestrone + H+ + H2O2 ⇌ estrone-2,3-semiquinone + 2 H2O  (cytosol)
   Genes: MPO or TPO or PRDX6 or EPX or LPO

32. MAR02064
   estrone-2,3-semiquinone + O2 → estrone-2,3-quinone + H+ + O2-  (cytosol)
   Evidence: PMID 9380738, 9380738, 9380738
   MetaNetX MNXR103532

33. MAR02043, EC 1.14.14.1
   estradiol-17beta + H+ + NADPH + O2 → 2-hydroxyestradiol-17beta + H2O + NADP+  (endoplasmic reticulum)
   Genes: CYP3A43 or CYP2D6 or CYP3A5 or CYP2C18 or CYP2E1 or CYP2J2 or CYP19A1 or CYP1B1 or CYP2C9 or CYP2C8 or CYP1A1 or CYP1A2 or CYP4B1 or CYP2U1 or CYP3A4 or CYP3A7 or CYP2C19 or CYP2S1 or CYP4F11 or CYP4Z1 or CYP4F12 or CYP4X1 or CYP4F8 or CYP2B6 or CYP2F1 or CYP2A13 or CYP2A7 or CYP2A6
   Evidence: PMID 9380738
   KEGG R03090; MetaNetX MNXR103767

34. MAR02047, EC 1.14.13.67
   estradiol-17beta + H+ + NADPH + O2 → 4-hydroxy-17beta-estradiol + H2O + NADP+  (endoplasmic reticulum)
   Genes: CYP3A4
   Evidence: PMID 1449532, 9380738, 9380738, 1449532, 1449532, 9380738, 9380738, 1449532 Closed in the default model.

35. MAR02051, EC 1.14.13.67
   estrone + H+ + NADPH + O2 → 4-hydroxyestrone + H2O + NADP+  (endoplasmic reticulum)
   Genes: CYP3A4
   Evidence: PMID 9380738, 1449532, 9380738, 9380738, 9380738, 1449532, 1449532, 1449532
   MetaNetX MNXR103522

36. MAR02078, EC 1.11.1.7, 1.11.1.8, 1.11.2.2
   4-hydroxyestrone + H+ + H2O2 ⇌ estrone-3,4-semiquinone + 2 H2O  (endoplasmic reticulum)
   Genes: MPO or TPO or PRDX6 or EPX or LPO

37. MAR02054, EC 1.14.14.1
   estrone + H+ + NADPH + O2 → 16alpha-hydroxyestrone + H2O + NADP+  (endoplasmic reticulum)
   Genes: CYP3A43 or CYP2D6 or CYP3A5 or CYP2C18 or CYP2E1 or CYP2J2 or CYP19A1 or CYP1B1 or CYP2C9 or CYP2C8 or CYP1A1 or CYP1A2 or CYP4B1 or CYP2U1 or CYP3A4 or CYP3A7 or CYP2C19 or CYP2S1 or CYP4F11 or CYP4Z1 or CYP4F12 or CYP4X1 or CYP4F8 or CYP2B6 or CYP2F1 or CYP2A13 or CYP2A7 or CYP2A6
   Evidence: PMID 12038704, 10337002
   KEGG R02356; MetaNetX MNXR103638

38. MAR02057, EC 1.14.13.67
   estrone + H+ + NADPH + O2 → 2-hydroxyestrone + H2O + NADP+  (endoplasmic reticulum)
   Genes: CYP3A4
   Evidence: PMID 9380738, 1449532, 9380738, 1449532, 9380738, 1449532, 9380738, 1449532
   KEGG R02355; MetaNetX MNXR103523

39. MAR02059, EC 2.1.1.6
   2-hydroxyestrone + SAM ⇌ 2-methoxyestrone + H+ + SAH  (endoplasmic reticulum)
   Genes: COMT or LRRC51 or TOMT
   Evidence: PMID 11559542, 9380738, 11559542, 9380738, 9380738, 11559542, 11559542, 9380738
   KEGG R04762; MetaNetX MNXR103527

40. MAR02063, EC 1.11.1.7, 1.11.1.8, 1.11.2.2
   2-hydroxyestrone + H+ + H2O2 ⇌ estrone-2,3-semiquinone + 2 H2O  (endoplasmic reticulum)
   Genes: MPO or TPO or PRDX6 or EPX or LPO

41. MAR02069, EC 2.5.1.18
   2-hydroxyestrone-1-S-glutathione ⇌ estrone-2,3-quinone + GSH  (mitochondria)
   Genes: MGST1 or GSTO2 or GSTP1 or MGST2 or GSTT2 or GSTZ1 or GSTT2B or GSTM1 or GSTM5 or GSTM3 or MGST3 or GSTO1 or HPGDS or GSTM4 or GSTA4 or GSTA3 or GSTA5 or GSTK1 or GSTM2 or GSTA1 or GSTA2
   Evidence: PMID 9380738, 12119004, 12119004, 12119004, 12119004, 9380738, 9380738, 9380738
   MetaNetX MNXR103548

42. MAR02073, EC 2.5.1.18
   2-hydroxyestrone-4-S-glutathione ⇌ estrone-2,3-quinone + GSH  (mitochondria)
   Genes: MGST1 or GSTO2 or GSTP1 or MGST2 or GSTT2 or GSTZ1 or GSTT2B or GSTM1 or GSTM5 or GSTM3 or MGST3 or GSTO1 or HPGDS or GSTM4 or GSTA4 or GSTA3 or GSTA5 or GSTK1 or GSTM2 or GSTA1 or GSTA2
   Evidence: PMID 9380738
   MetaNetX MNXR103651

43. MAR02084, EC 2.5.1.18
   4-hydroxyestrone-2-S-glutathione ⇌ estrone-3,4-quinone + GSH  (mitochondria)
   Genes: MGST1 or GSTO2 or GSTP1 or MGST2 or GSTT2 or GSTZ1 or GSTT2B or GSTM1 or GSTM5 or GSTM3 or MGST3 or GSTO1 or HPGDS or GSTM4 or GSTA4 or GSTA3 or GSTA5 or GSTK1 or GSTM2 or GSTA1 or GSTA2
   Evidence: PMID 9380738, 12119004, 12119004, 12119004, 9380738, 12119004, 9380738, 9380738
   MetaNetX MNXR103550

44. MAR02096, EC 2.5.1.18
   17beta-estradiol-3,4-quinone + GSH ⇌ 4-hydroxy-17beta-estradiol-2-S-glutathione  (mitochondria)
   Genes: MGST1 or GSTO2 or GSTP1 or MGST2 or GSTT2 or GSTZ1 or GSTT2B or GSTM1 or GSTM5 or GSTM3 or MGST3 or GSTO1 or HPGDS or GSTM4 or GSTA4 or GSTA3 or GSTA5 or GSTK1 or GSTM2 or GSTA1 or GSTA2
   Evidence: PMID 12119004, 9380738, 9380738, 12119004, 9380738, 12119004, 9380738, 12119004
   MetaNetX MNXR103549

45. MAR02107, EC 2.5.1.18
   17beta-estradiol-2,3-quinone + GSH ⇌ 2-hydroxy-17beta-estradiol-4-S-glutathione  (mitochondria)
   Genes: MGST1 or GSTO2 or GSTP1 or MGST2 or GSTT2 or GSTZ1 or GSTT2B or GSTM1 or GSTM5 or GSTM3 or MGST3 or GSTO1 or HPGDS or GSTM4 or GSTA4 or GSTA3 or GSTA5 or GSTK1 or GSTM2 or GSTA1 or GSTA2
   Evidence: PMID 9705753
   MetaNetX MNXR103529

46. MAR02111, EC 2.5.1.18
   17beta-estradiol-2,3-quinone + GSH ⇌ 2-hydroxy-17beta-estradiol-1-S-glutathione  (mitochondria)
   Genes: MGST1 or GSTO2 or GSTP1 or MGST2 or GSTT2 or GSTZ1 or GSTT2B or GSTM1 or GSTM5 or GSTM3 or MGST3 or GSTO1 or HPGDS or GSTM4 or GSTA4 or GSTA3 or GSTA5 or GSTK1 or GSTM2 or GSTA1 or GSTA2
   Evidence: PMID 9380738
   MetaNetX MNXR103650

47. MAR02070, EC 2.5.1.18
   2-hydroxyestrone-1-S-glutathione ⇌ estrone-2,3-quinone + GSH  (endoplasmic reticulum)
   Genes: MGST1 or GSTO2 or GSTP1 or MGST2 or GSTT2 or GSTZ1 or GSTT2B or GSTM1 or GSTM5 or GSTM3 or MGST3 or GSTO1 or HPGDS or GSTM4 or GSTA4 or GSTA3 or GSTA5 or GSTK1 or GSTM2 or GSTA1 or GSTA2
   Evidence: PMID 9380738, 12119004, 12119004, 12119004, 12119004, 9380738, 9380738, 9380738
   MetaNetX MNXR103548

48. MAR02074, EC 2.5.1.18
   2-hydroxyestrone-4-S-glutathione ⇌ estrone-2,3-quinone + GSH  (endoplasmic reticulum)
   Genes: MGST1 or GSTO2 or GSTP1 or MGST2 or GSTT2 or GSTZ1 or GSTT2B or GSTM1 or GSTM5 or GSTM3 or MGST3 or GSTO1 or HPGDS or GSTM4 or GSTA4 or GSTA3 or GSTA5 or GSTK1 or GSTM2 or GSTA1 or GSTA2
   Evidence: PMID 9380738
   MetaNetX MNXR103651

49. MAR02085, EC 2.5.1.18
   4-hydroxyestrone-2-S-glutathione ⇌ estrone-3,4-quinone + GSH  (endoplasmic reticulum)
   Genes: MGST1 or GSTO2 or GSTP1 or MGST2 or GSTT2 or GSTZ1 or GSTT2B or GSTM1 or GSTM5 or GSTM3 or MGST3 or GSTO1 or HPGDS or GSTM4 or GSTA4 or GSTA3 or GSTA5 or GSTK1 or GSTM2 or GSTA1 or GSTA2
   Evidence: PMID 9380738, 12119004, 12119004, 12119004, 9380738, 12119004, 9380738, 9380738
   MetaNetX MNXR103550

50. MAR02097, EC 2.5.1.18
   17beta-estradiol-3,4-quinone + GSH ⇌ 4-hydroxy-17beta-estradiol-2-S-glutathione  (endoplasmic reticulum)
   Genes: MGST1 or GSTO2 or GSTP1 or MGST2 or GSTT2 or GSTZ1 or GSTT2B or GSTM1 or GSTM5 or GSTM3 or MGST3 or GSTO1 or HPGDS or GSTM4 or GSTA4 or GSTA3 or GSTA5 or GSTK1 or GSTM2 or GSTA1 or GSTA2
   Evidence: PMID 12119004, 9380738, 9380738, 12119004, 9380738, 12119004, 9380738, 12119004
   MetaNetX MNXR103549

51. MAR02108, EC 2.5.1.18
   17beta-estradiol-2,3-quinone + GSH ⇌ 2-hydroxy-17beta-estradiol-4-S-glutathione  (endoplasmic reticulum)
   Genes: MGST1 or GSTO2 or GSTP1 or MGST2 or GSTT2 or GSTZ1 or GSTT2B or GSTM1 or GSTM5 or GSTM3 or MGST3 or GSTO1 or HPGDS or GSTM4 or GSTA4 or GSTA3 or GSTA5 or GSTK1 or GSTM2 or GSTA1 or GSTA2
   Evidence: PMID 9705753
   MetaNetX MNXR103529

52. MAR02112, EC 2.5.1.18
   17beta-estradiol-2,3-quinone + GSH ⇌ 2-hydroxy-17beta-estradiol-1-S-glutathione  (endoplasmic reticulum)
   Genes: MGST1 or GSTO2 or GSTP1 or MGST2 or GSTT2 or GSTZ1 or GSTT2B or GSTM1 or GSTM5 or GSTM3 or MGST3 or GSTO1 or HPGDS or GSTM4 or GSTA4 or GSTA3 or GSTA5 or GSTK1 or GSTM2 or GSTA1 or GSTA2
   Evidence: PMID 9380738
   MetaNetX MNXR103650

53. MAR02071, EC 2.5.1.18
   2-hydroxyestrone-1-S-glutathione ⇌ estrone-2,3-quinone + GSH  (peroxisome)
   Genes: MGST1 or GSTO2 or GSTP1 or MGST2 or GSTT2 or GSTZ1 or GSTT2B or GSTM1 or GSTM5 or GSTM3 or MGST3 or GSTO1 or HPGDS or GSTM4 or GSTA4 or GSTA3 or GSTA5 or GSTK1 or GSTM2 or GSTA1 or GSTA2
   Evidence: PMID 9380738, 12119004, 12119004, 12119004, 12119004, 9380738, 9380738, 9380738
   MetaNetX MNXR103548

54. MAR02075, EC 2.5.1.18
   2-hydroxyestrone-4-S-glutathione ⇌ estrone-2,3-quinone + GSH  (peroxisome)
   Genes: MGST1 or GSTO2 or GSTP1 or MGST2 or GSTT2 or GSTZ1 or GSTT2B or GSTM1 or GSTM5 or GSTM3 or MGST3 or GSTO1 or HPGDS or GSTM4 or GSTA4 or GSTA3 or GSTA5 or GSTK1 or GSTM2 or GSTA1 or GSTA2
   Evidence: PMID 9380738
   MetaNetX MNXR103651

55. MAR02086, EC 2.5.1.18
   4-hydroxyestrone-2-S-glutathione ⇌ estrone-3,4-quinone + GSH  (peroxisome)
   Genes: MGST1 or GSTO2 or GSTP1 or MGST2 or GSTT2 or GSTZ1 or GSTT2B or GSTM1 or GSTM5 or GSTM3 or MGST3 or GSTO1 or HPGDS or GSTM4 or GSTA4 or GSTA3 or GSTA5 or GSTK1 or GSTM2 or GSTA1 or GSTA2
   Evidence: PMID 9380738, 12119004, 12119004, 12119004, 9380738, 12119004, 9380738, 9380738
   MetaNetX MNXR103550

56. MAR02098, EC 2.5.1.18
   17beta-estradiol-3,4-quinone + GSH ⇌ 4-hydroxy-17beta-estradiol-2-S-glutathione  (peroxisome)
   Genes: MGST1 or GSTO2 or GSTP1 or MGST2 or GSTT2 or GSTZ1 or GSTT2B or GSTM1 or GSTM5 or GSTM3 or MGST3 or GSTO1 or HPGDS or GSTM4 or GSTA4 or GSTA3 or GSTA5 or GSTK1 or GSTM2 or GSTA1 or GSTA2
   Evidence: PMID 12119004, 9380738, 9380738, 12119004, 9380738, 12119004, 9380738, 12119004
   MetaNetX MNXR103549

57. MAR02109, EC 2.5.1.18
   17beta-estradiol-2,3-quinone + GSH ⇌ 2-hydroxy-17beta-estradiol-4-S-glutathione  (peroxisome)
   Genes: MGST1 or GSTO2 or GSTP1 or MGST2 or GSTT2 or GSTZ1 or GSTT2B or GSTM1 or GSTM5 or GSTM3 or MGST3 or GSTO1 or HPGDS or GSTM4 or GSTA4 or GSTA3 or GSTA5 or GSTK1 or GSTM2 or GSTA1 or GSTA2
   Evidence: PMID 9705753
   MetaNetX MNXR103529

58. MAR02113, EC 2.5.1.18
   17beta-estradiol-2,3-quinone + GSH ⇌ 2-hydroxy-17beta-estradiol-1-S-glutathione  (peroxisome)
   Genes: MGST1 or GSTO2 or GSTP1 or MGST2 or GSTT2 or GSTZ1 or GSTT2B or GSTM1 or GSTM5 or GSTM3 or MGST3 or GSTO1 or HPGDS or GSTM4 or GSTA4 or GSTA3 or GSTA5 or GSTK1 or GSTM2 or GSTA1 or GSTA2
   Evidence: PMID 9380738
   MetaNetX MNXR103650

59. MAR02089, EC 1.11.1.7, 1.11.1.8, 1.11.2.2
   17beta-estradiol-3,4-semiquinone + 2 H2O ⇌ 4-hydroxy-17beta-estradiol + H2O2  (lysosome)
   Genes: MPO or TPO or PRDX6 or EPX or LPO

60. MAR02091
   17beta-estradiol-3,4-semiquinone + O2 → 17beta-estradiol-3,4-quinone + O2-  (cytosol)
   Evidence: PMID 9380738, 9380738, 9380738
   MetaNetX MNXR103535

61. MAR02100, EC 1.11.1.7, 1.11.1.8, 1.11.2.2
   17beta-estradiol-2,3-semiquinone + 2 H2O ⇌ 2-hydroxyestradiol-17beta + H+ + H2O2  (lysosome)
   Genes: MPO or TPO or PRDX6 or EPX or LPO

62. MAR02102
   17beta-estradiol-2,3-semiquinone + O2 → 17beta-estradiol-2,3-quinone + H+ + O2-  (cytosol)
   Evidence: PMID 9380738, 9380738, 9380738
   MetaNetX MNXR103534

Subsystem: Estrogen metabolism